One subsystem of AGORA2 Escherichia coli KTE171, a genome-scale metabolic model of Escherichia coli KTE171, version 2.01: 3 reactions and 3 genes.

- p-Hydroxyphenylethanolamine <-> (4-hydroxyphenyl)acetaldehyde + Ammonium in the cytosol. Octopamine hydro-lyase (deaminating), encoded by A31Q_RS08235 or WP_001319848.1.
- FAD + H2O + trimethylamine -> FADH2 + H+ + Trimethylamine N-oxide in the cytosol. NADH:trimethylamine-N-oxide oxidoreductase, irreversible, encoded by A31Q_RS15195.
- 2 H+ + NADH + Trimethylamine N-oxide -> H2O + NAD+ + trimethylamine in the cytosol. NADH:trimethylamine-N-oxide oxidorductase, irreversible, encoded by A31Q_RS15195.

Genes: A31Q_RS15195, A31Q_RS08235, WP_001319848.1

Subsystem: Primary amine metabolism